AGORA2 Acinetobacter haemolyticus NIPH 261: Pyrimidine synthesis
Organism: Acinetobacter haemolyticus NIPH 261
10 reactions and 19 genes.

1. Carbamoyl-Phosphate Synthase (Glutamine-Hydrolysing), EC 6.3.5.5
   2 ATP + L-glutamine + H2O + Bicarbonate => 2 ADP + Carbamoyl phosphate + L-glutamate + 2 H+ + phosphate  (cytosol)
   Genes: 1217986.3.1122_1.peg or 1217986.3.1123_4.peg

2. aspartate carbamoyltransferase, EC 2.1.3.2
   L-aspartate + Carbamoyl phosphate => N-Carbamoyl-L-aspartate + H+ + phosphate  (cytosol)
   Genes: 1217986.3.1588_5.peg

3. Dihydroorotase, EC 3.5.2.3
   (S)-dihydroorotate + H2O <=> N-Carbamoyl-L-aspartate + H+  (cytosol)
   Genes: 1217986.3.1504_6.peg or 1217986.3.1589_6.peg or 1217986.3.2503_6.peg

4. CTP Synthase (Glutamine), EC 6.3.4.2
   ATP + L-glutamine + H2O + UTP => ADP + CTP + L-glutamate + 2 H+ + phosphate  (cytosol)
   Genes: 1217986.3.1890_19.peg

5. dihydoorotic acid dehydrogenase (quinone8), EC 1.3.5.2
   (S)-dihydroorotate + Ubiquinone-8 => Orotate + Ubiquinol-8  (cytosol)
   Genes: 1217986.3.1732_7.peg

6. Orotidine-5-phosphate pyrophosphate phosphoribosyltransferase, EC 2.4.2.10
   Orotate + 5-Phospho-alpha-D-ribose 1-diphosphate => Orotidine 5-phosphate + Diphosphate  (cytosol)
   Genes: 1217986.3.658_13.peg

7. Orotidine-5-Phosphate Decarboxylase, EC 4.1.1.23
   H+ + Orotidine 5-phosphate => CO2 + UMP  (cytosol)
   Genes: 1217986.3.1824_14.peg

8. dihydroorotic acid (menaquinone-8), EC 1.3.5.2
   (S)-dihydroorotate + Menaquinone 8 => Menaquinol 8 + Orotate  (cytosol)
   Genes: 1217986.3.1732_7.peg

9. thymidine kinase GTPThymidine, EC 2.7.1.21
   GTP + Thymidine => dTMP + GDP + H+  (cytosol)

10. yUMP synthetase, EC 4.2.1.70
   alpha-D-Ribose 5-phosphate + uracil <=> H2O + Pseudouridine 5-phosphate  (cytosol)
   Genes: ((g.31235.CDS.320 or g.31235.CDS.2774) and g.31235.CDS.402) or (g.31235.CDS.533 and unknown gene and g.31235.CDS.2405 and g.31235.CDS.2602 and (g.31235.CDS.2285 or g.31235.CDS.3260) and g.31235.CDS.2922)

Genes: 1217986.3.1588_5.peg, 1217986.3.1122_1.peg, 1217986.3.1123_4.peg, 1217986.3.1890_19.peg, 1217986.3.1732_7.peg, 1217986.3.1504_6.peg, 1217986.3.1589_6.peg, 1217986.3.2503_6.peg, 1217986.3.1824_14.peg, 1217986.3.658_13.peg, g.31235.CDS.320, g.31235.CDS.2774, g.31235.CDS.402, g.31235.CDS.533, g.31235.CDS.2405, g.31235.CDS.2602, g.31235.CDS.2285, g.31235.CDS.3260, g.31235.CDS.2922